Tryptophan metabolism in Streptococcus oralis SK100
Subsystem of AGORA2 Streptococcus oralis SK100, a genome-scale metabolic model of Streptococcus oralis SK100, version 2.01. It holds 14 reactions and 19 genes.

1. 5-Hydroxy-L-Tryptophan Decarboxy-Lyase (5HLTDL), EC 4.1.1.28
   5-hydroxy-L-tryptophan + H+ → CO2 + Serotonin  (cytosol)
   Genes: WP_000058168.1 or HMPREF1114_RS06150
   MetaNetX MNXR95078

2. 5-Hydroxykynurenamine Decarboxy-Lyase (5HXKYNDCL), EC 4.1.1.28
   5-hydroxykynurenine + H+ → 5-Hydroxykynurenamine + CO2  (cytosol)
   Genes: WP_000058168.1 or HMPREF1114_RS06150
   MetaNetX MNXR279

3. Acetyl Coenzyme A C-Acetyltransferase (ACACT1r), EC 2.3.1.9
   2 Acetyl-CoA ⇌ Acetoacetyl-CoA + CoA  (cytosol)
   Genes: HMPREF1114_RS03640 or (WP_000656063.1 or HMPREF1114_RS03640)
   Rhea 21039; KEGG R00238; MetaNetX MNXR95194

4. anthranilate synthase (ANS), EC 4.1.3.27
   chorismate + L-glutamine → anthranilate + L-glutamate + H+ + Pyruvate  (cytosol)
   Genes: 1095740.3.1099_2.peg or 1095740.3.1100_1.peg
   MetaNetX MNXR32743

5. anthranilate phosphoribosyltransferase (ANPRT), EC 2.4.2.18
   anthranilate + 5-Phospho-alpha-D-ribose 1-diphosphate → Diphosphate + N-(5-Phospho-D-ribosyl)anthranilate  (cytosol)
   Genes: 1095740.3.1098_5.peg
   MetaNetX MNXR68365

6. phosphoribosylanthranilate isomerase (PRAI), EC 5.3.1.24
   N-(5-Phospho-D-ribosyl)anthranilate ⇌ 1-(2-Carboxyphenylamino)-1-deoxy-D-ribulose 5-phosphate  (cytosol)
   Genes: 1095740.3.1096_6.peg
   MetaNetX MNXR4422

7. indole-3-glycerol-phosphate synthase (IGPS), EC 4.1.1.48
   1-(2-Carboxyphenylamino)-1-deoxy-D-ribulose 5-phosphate + H+ → C-(3-Indolyl)-glycerol 3-phosphate + CO2 + H2O  (cytosol)
   Genes: 1095740.3.1097_9.peg
   MetaNetX MNXR3091

8. tryptophan synthase (indoleglycerol phosphate) (TRPS1), EC 4.2.1.20
   C-(3-Indolyl)-glycerol 3-phosphate + L-serine → Glyceraldehyde 3-phosphate + H2O + L-tryptophan  (cytosol)
   Genes: 1095740.3.1094_10.peg or 1095740.3.1095_11.peg or 1095740.3.1101_11.peg
   MetaNetX MNXR7565

9. (1S,2R)-1-C-(indol-3-yl)glycerol 3-phosphate (TRPS3r), EC 4.2.1.20
   C-(3-Indolyl)-glycerol 3-phosphate ⇌ Glyceraldehyde 3-phosphate + Indole  (cytosol)
   Genes: HMPREF1114_RS08260 and (HMPREF1114_RS08265 or HMPREF1114_RS0102385)
   MetaNetX MNXR9546

10. tryptophan synthase (indole) (TRPS2), EC 4.2.1.122, 4.2.1.20
   Indole + L-serine → H2O + L-tryptophan  (cytosol)
   Genes: HMPREF1114_RS08260 and (HMPREF1114_RS08265 or HMPREF1114_RS0102385)

11. L-Tryptophan Decarboxy-Lyase (LTDCL), EC 4.1.1.28
   H+ + L-tryptophan → CO2 + Tryptamine  (cytosol)
   Genes: WP_000058168.1 or HMPREF1114_RS06150
   Rhea 30342; KEGG R00685; MetaNetX MNXR101250

12. anthranilate synthase 2 (ANS2), EC 4.1.3.27
   chorismate + Ammonium → anthranilate + H2O + H+ + Pyruvate  (cytosol)
   Genes: HMPREF1114_RS08290 and HMPREF1114_RS08285
   MetaNetX MNXR81688

13. 5-(2-Formylethyl)-4,6-dihydroxypicolinate: NADP+ Oxidoreductase (FEDHPNTOR)
   5-(beta-Formylethyl)-4,6-dihydroxypicolinate + H2O + NADP+ ⇌ 5-(beta-Carboxyethyl)-4,6-dihydroxypicolinate + 2 H+ + NADPH  (cytosol)
   Genes: WP_000542482.1 or HMPREF1114_RS05655

14. 5-(2-Formylethyl)-4,6-dihydroxypicolinate: NAD+ Oxidoreductase (FEDHPOR)
   5-(beta-Formylethyl)-4,6-dihydroxypicolinate + H2O + NAD+ ⇌ 5-(beta-Carboxyethyl)-4,6-dihydroxypicolinate + 2 H+ + NADH  (cytosol)
   Genes: WP_000542482.1 or HMPREF1114_RS05655

Genes: WP_000058168.1, HMPREF1114_RS06150, HMPREF1114_RS03640, WP_000656063.1, 1095740.3.1098_5.peg, 1095740.3.1099_2.peg, 1095740.3.1100_1.peg, HMPREF1114_RS08290, HMPREF1114_RS08285, WP_000542482.1, HMPREF1114_RS05655, 1095740.3.1097_9.peg, 1095740.3.1096_6.peg, 1095740.3.1094_10.peg, 1095740.3.1095_11.peg, 1095740.3.1101_11.peg, HMPREF1114_RS08260, HMPREF1114_RS08265, HMPREF1114_RS0102385